Purine Metabolism in Sinorhizobium meliloti 1021
Subsystem of File_S2 (pvilaca/metabolicmodels), a genome-scale metabolic model of Sinorhizobium meliloti 1021. It holds 48 reactions and 39 genes.

- ATP + GDP <-> ADP + GTP in the cytosol. nucleoside-diphosphate kinase (ATP:GDP) (EC 2.7.4.6), encoded by (SMc00595) or (SMc04005).
- AMP + ATP <-> 2 ADP in the cytosol. adenylate kinase (EC 2.7.4.3), encoded by SMc01288.
- ATP + GTP -> AMP + Guanosine 3'-diphosphate 5'-triphosphate + H+ in the cytosol. GTP diphosphokinase (EC 3.1.7.2), encoded by SMc02659.
- Guanosine 3'-diphosphate 5'-triphosphate + H2O <-> H+ + Phosphate + Guanosine 3',5'-bis(diphosphate) in the cytosol. Guanosine 3'-diphosphate 5'-triphosphate (EC 3.6.1.11), encoded by SMc00810.
- H2O + Guanosine 3',5'-bis(diphosphate) -> GDP + Diphosphate in the cytosol. guanosine-3',5'-bis(diphosphate) 3'-diphosphatase (EC 3.1.7.2), encoded by SMc02659.
- dGMP + H2O -> Deoxyguanosine + Phosphate in the cytosol. 5'-nucleotidase (dGMP) (EC 3.1.3.5), encoded by (SMc02063) or (SMc04018).
- Deoxyguanosine + Phosphate <-> 2-Deoxy-D-ribose 1-phosphate + Guanine in the cytosol. purine-nucleoside phosphorylase (Deoxyguanosine) (EC 2.4.2.1), encoded by SMc04123.
- Deoxyadenosine + Phosphate <-> 2-Deoxy-D-ribose 1-phosphate + Adenine in the cytosol. purine-nucleoside phosphorylase (Deoxyadenosine) (EC 2.4.2.1), encoded by SMc04123.
- Deoxyinosine + Phosphate <-> 2-Deoxy-D-ribose 1-phosphate + Hypoxanthine in the cytosol. purine-nucleoside phosphorylase (Deoxyinosine) (EC 2.4.2.1), encoded by SMc04123.
- Inosine + Phosphate <-> Hypoxanthine + alpha-D-Ribose 1-phosphate in the cytosol. purine-nucleoside phosphorylase (Inosine) (EC 2.4.2.1), encoded by SMc04123.
- Hypoxanthine + 5-Phospho-alpha-D-ribose 1-diphosphate <-> IMP + Diphosphate in the cytosol. hypoxanthine phosphoribosyltransferase (Hypoxanthine) (EC 2.4.2.8), encoded by SMc00719.
- H2O + IMP + Nicotinamide adenine dinucleotide -> H+ + Nicotinamide adenine dinucleotide - reduced + Xanthosine 5'-phosphate in the cytosol. IMP dehydrogenase (EC 1.1.1.205), encoded by SMc00815.
- H2O + Xanthosine 5'-phosphate -> Phosphate + Xanthosine in the cytosol. 5'-nucleotidase (XMP) (EC 3.1.3.5), encoded by (SMc02063) or (SMc04018).
- Phosphate + Xanthosine <-> alpha-D-Ribose 1-phosphate + Xanthine in the cytosol. purine-nucleoside phosphorylase (Xanthosine) (EC 2.4.2.1), encoded by SMc04123.
- Guanosine + Phosphate <-> Guanine + alpha-D-Ribose 1-phosphate in the cytosol. purine-nucleoside phosphorylase (Guanosine) (EC 2.4.2.1), encoded by SMc04123.
- Guanine + 5-Phospho-alpha-D-ribose 1-diphosphate <-> GMP + Diphosphate in the cytosol. guanine phosphoribosyltransferase (EC 2.4.2.8), encoded by (SMc00719) or (SMc02698) or (SMc00945).
- ATP + GMP <-> ADP + GDP in the cytosol. guanylate kinase (GMP:ATP) (EC 2.7.4.8), encoded by SMc00577.
- GMP + H2O -> Guanosine + Phosphate in the cytosol. 5'-nucleotidase (GMP) (EC 3.1.3.5), encoded by (SMc02063) or (SMc04018).
- Guanine + H+ + H2O -> Ammonium + Xanthine in the cytosol. guanine deaminase (EC 3.5.4.3), encoded by (SM_b20849) or (SM_b21293).
- 5-Phospho-alpha-D-ribose 1-diphosphate + Xanthine <-> Diphosphate + Xanthosine 5'-phosphate in the cytosol. pyrophosphate phosphoribosyltransferase (EC 2.4.2.8), encoded by SMc00719.
- ATP + L-Glutamine + H2O + Xanthosine 5'-phosphate -> AMP + L-Glutamate + GMP + 2 H+ + Diphosphate in the cytosol. GMP synthase (EC 6.3.5.2), encoded by (SMc00394) or (SMc03236).
- Adenosine + Phosphate <-> Adenine + alpha-D-Ribose 1-phosphate in the cytosol. purine-nucleoside phosphorylase (Adenosine) (EC 2.4.2.1), encoded by SMc04123.
- Adenine + 5-Phospho-alpha-D-ribose 1-diphosphate <-> AMP + Diphosphate in the cytosol. adenine phosphoribosyltransferase (r) (EC 2.4.2.7), encoded by SMc02698.
- Adenine + H+ + H2O -> Hypoxanthine + Ammonium in the cytosol. adenine deaminase (EC 3.5.4.2), encoded by (SM_b21278) or (SMa1715) or (SMa1718) or (SMc01533).
- H2O + IMP <-> 5-Formamido-1-(5-phospho-D-ribosyl)imidazole-4-carboxamide in the cytosol. IMP cyclohydrolase (EC 3.5.4.10), encoded by SMc04088.
- H2O + IMP -> Inosine + Phosphate in the cytosol. 5'-nucleotidase (IMP) (EC 3.1.3.5), encoded by (SMc02063) or (SMc04018).
- ADPribose + H2O -> AMP + 2 H+ + alpha-D-Ribose 5-phosphate in the cytosol. ADPribose diphosphatase (EC 3.6.1.13), encoded by SMc03785.
- alpha-D-Ribose 5-phosphate -> alpha-D-Ribose 1-phosphate in the cytosol. phosphopentomutase (EC 5.4.2.7), encoded by SMc04119.
- ATP + alpha-D-Ribose 5-phosphate -> AMP + H+ + 5-Phospho-alpha-D-ribose 1-diphosphate in the cytosol. phosphoribosylpyrophosphate synthetase (EC 2.7.6.1), encoded by SMc02686.
- L-Glutamine + H2O + 5-Phospho-alpha-D-ribose 1-diphosphate -> L-Glutamate + Diphosphate + 5-Phospho-beta-D-ribosylamine in the cytosol. glutamine phosphoribosyldiphosphate amidotransferase (EC 2.4.2.14), encoded by SMc00554.
- ATP + Glycine + 5-Phospho-beta-D-ribosylamine -> ADP + N1-(5-Phospho-D-ribosyl)glycinamide + H+ + Phosphate in the cytosol. phosphoribosylglycinamide synthetase (EC 6.3.4.13), encoded by SMc00993.
- 10-Formyltetrahydrofolate + N1-(5-Phospho-D-ribosyl)glycinamide -> N2-Formyl-N1-(5-phospho-D-ribosyl)glycinamide + H+ + 5,6,7,8-Tetrahydrofolate in the cytosol. phosphoribosylglycinamide formyltransferase, irreversible (EC 2.1.2.2), encoded by SMc00614.
- ATP + N2-Formyl-N1-(5-phospho-D-ribosyl)glycinamide + L-Glutamine + H2O -> ADP + 2-(Formamido)-N1-(5-phospho-D-ribosyl)acetamidine + L-Glutamate + H+ + Phosphate in the cytosol. phosphoribosylformylglycinamidine synthase (EC 6.3.5.3), encoded by (SMc00488) or (SMc00493) or (SMc00494).
- ATP + 2-(Formamido)-N1-(5-phospho-D-ribosyl)acetamidine -> ADP + 5-amino-1-(5-phospho-D-ribosyl)imidazole + 2 H+ + Phosphate in the cytosol. phosphoribosylaminoimidazole synthase (EC 6.3.3.1), encoded by SMc00615.
- 5-amino-1-(5-phospho-D-ribosyl)imidazole + CO2 <-> 5-amino-1-(5-phospho-D-ribosyl)imidazole-4-carboxylate + H+ in the cytosol. phosphoribosylaminoimidazole carboxylase (EC 4.1.1.21), encoded by (SMc04001) and (SMc04002).
- 5-amino-1-(5-phospho-D-ribosyl)imidazole-4-carboxylate + L-Aspartate + ATP <-> (S)-2-[5-Amino-1-(5-phospho-D-ribosyl)imidazole-4-carboxamido]succinate + ADP + H+ + Phosphate in the cytosol. phosphoribosylaminoimidazolesuccinocarboxamide synthase (EC 6.3.2.6), encoded by SMc00495.
- (S)-2-[5-Amino-1-(5-phospho-D-ribosyl)imidazole-4-carboxamido]succinate <-> 5-Amino-1-(5-Phospho-D-ribosyl)imidazole-4-carboxamide + Fumarate in the cytosol. adenylosuccinate lyase (EC 4.3.2.2), encoded by SMc00508.
- 10-Formyltetrahydrofolate + 5-Amino-1-(5-Phospho-D-ribosyl)imidazole-4-carboxamide -> 5-Formamido-1-(5-phospho-D-ribosyl)imidazole-4-carboxamide + 5,6,7,8-Tetrahydrofolate in the cytosol. phosphoribosylaminoimidazolecarboxamide formyltransferase (EC 2.1.2.3), encoded by SMc04088.
- AMP + H2O -> Adenosine + Phosphate in the cytosol. 5'-nucleotidase (AMP) (EC 3.1.3.5), encoded by (SMc02063) or (SMc04018).
- Adenosine + H2O -> Adenine + D-Ribose in the cytosol. adenosine hydrolase (EC 3.2.2.1), encoded by SMc01105.
- Adenosine + H+ + H2O -> Inosine + Ammonium in the cytosol. Adenosine deaminase (EC 3.5.4.4), encoded by SMc04120.
- dAMP + H2O <-> Deoxyadenosine + Phosphate in the cytosol. 5'-nucleotidase (dAMP) (EC 3.1.3.5), encoded by (SMc02063) or (SMc04018).
- Deoxyadenosine + H+ + H2O -> Deoxyinosine + Ammonium in the cytosol. Deoxyadenosine deaminase (EC 3.5.4.4), encoded by SMc04120.
- ATP + dGMP <-> ADP + dGDP in the cytosol. deoxyguanylate kinase (dGMP:ATP) (EC 2.7.4.8), encoded by SMc00577.
- ATP + dGDP <-> ADP + dGTP in the cytosol. nucleoside-diphosphate kinase (ATP:dGDP) (EC 2.7.4.6), encoded by SMc00595.
- dGTP + H2O -> Deoxyguanosine + Inorganic triphosphate in the cytosol. Nucleoside triphosphate tripolyhydrolase (EC 3.1.5.1), encoded by SMc02074.
- dAMP + dATP <-> 2 dADP in the cytosol. adenylate kinase (d form) (EC 2.7.4.3), encoded by SMc01288.
- dADP + H+ + Phosphoenolpyruvate <-> dATP + Pyruvate in the cytosol. dATP:pyruvate O2-phosphotransferase (EC 2.7.1.40), encoded by (SMc04005) or (SMc00595).